Path2Models BMID000000140924: Carbon fixation in photosynthetic organisms
Organism: Thermoanaerobacter italicus (strain DSM 9252 / Ab9)
20 reactions and 34 genes.
The model assigns no subsystems; reactions are grouped by the KEGG pathway of their KEGG reaction, so a group may be only a fragment of its pathway. Arrows are two-way because the pipeline did not curate directions.

reaction | equation | compartment | EC | gene rule | PMID
D-fructose-1,6-bisphosphate D-glyceraldehyde-3-phosphate-lyase (glycerone-phosphate-forming) | D-fructofuranose 1,6-bisphosphate(4-) ⇌ D-glyceraldehyde 3-phosphate + glycerone phosphate | intracellular | 4.1.2.13 | Thit_0120 or Thit_0266 or Thit_1576 or MetaCyc_GHTM_134_MONOMER | -
D-glyceraldehyde-3-phosphate:NAD+ oxidoreductase (phosphorylating) | H(+) + NADH(2-) + 3-phosphonato-D-glyceroyl phosphate(4-) ⇌ D-glyceraldehyde 3-phosphate + NAD(+) + phosphate | intracellular | 1.2.1.12, 1.2.1.13, 1.2.1.59 | Thit_1555 or MetaCyc_GHTM_1609_MONOMER | -
D-glyceraldehyde-3-phosphate aldose-ketose-isomerase | glycerone phosphate ⇌ D-glyceraldehyde 3-phosphate | intracellular | 5.3.1.1 | Thit_1553 or MetaCyc_GHTM_1607_MONOMER | -
Sedoheptulose-7-phosphate:D-glyceraldehyde-3-phosphate glycolaldehyde transferase | sedoheptulose 7-phosphate(2-) + D-glyceraldehyde 3-phosphate ⇌ D-xylulose 5-phosphate(2-) + D-ribose 5-phosphate | intracellular | 2.2.1.1 | Thit_1580 or Thit_1581 or Thit_1847 or Thit_1848 or MetaCyc_GHTM_1634_MONOMER or MetaCyc_GHTM_1903_MONOMER or MetaCyc_GHTM_1904_MONOMER or MetaCyc_GHTM_1635_MONOMER | -
D-ribose-5-phosphate aldose-ketose-isomerase | D-ribulose 5-phosphate(2-) ⇌ D-ribose 5-phosphate | intracellular | 5.3.1.20, 5.3.1.6 | Thit_0129 or Thit_1579 or MetaCyc_GHTM_1633_MONOMER | -
D-Ribulose-5-phosphate 3-epimerase | D-xylulose 5-phosphate(2-) ⇌ D-ribulose 5-phosphate(2-) | intracellular | 5.1.3.1 | Thit_1304 or MetaCyc_GHTM_1341_MONOMER | -
ATP:D-ribulose-5-phosphate 1-phosphotransferase | H(+) + D-ribulose 1,5-bisphosphate(4-) + ADP ⇌ D-ribulose 5-phosphate(2-) + ATP | intracellular | 2.7.1.19 | MetaCyc_GHTM_1622_MONOMER | -
D-Fructose 6-phosphate:D-glyceraldehyde-3-phosphate glycolaldehyde transferase | D-xylulose 5-phosphate(2-) + D-erythrose 4-phosphate(2-) ⇌ D-glyceraldehyde 3-phosphate + beta-D-fructofuranose 6-phosphate(2-) | intracellular | 2.2.1.1 | Thit_1580 or Thit_1581 or Thit_1847 or Thit_1848 or MetaCyc_GHTM_1634_MONOMER or MetaCyc_GHTM_1903_MONOMER or MetaCyc_GHTM_1904_MONOMER or MetaCyc_GHTM_1635_MONOMER | -
D-glyceraldehyde-3-phosphate:NADP+ oxidoreductase (phosphorylating) | H(+) + 3-phosphonato-D-glyceroyl phosphate(4-) + NADPH ⇌ NADP(+) + D-glyceraldehyde 3-phosphate + phosphate | intracellular | 1.2.1.13, 1.2.1.59 | Thit_1555 | -
D-Xylulose 5-phosphate D-glyceraldehyde-3-phosphate-lyase (adding phosphate; acetyl-phosphate-forming) | H2O + acetyl phosphate(2-) + D-glyceraldehyde 3-phosphate ⇌ D-xylulose 5-phosphate(2-) + phosphate | intracellular | 4.1.2.22, 4.1.2.9 | - | -
(S)-Malate:NADP+ oxidoreductase(oxaloacetate-decarboxylating) | CO(2) + pyruvate + NADPH ⇌ NADP(+) + (S)-malate | intracellular | 1.1.1.38, 1.1.1.39, 1.1.1.40, 4.1.1.3 | MetaCyc_GHTM_2087_MONOMER | -
(S)-malate:NAD+ oxidoreductase (decarboxylating) | NAD(+) + (S)-malate ⇌ NADH(2-) + CO(2) + pyruvate | intracellular | 1.1.1.38, 1.1.1.39, 1.1.1.40, 4.1.1.3 | Thit_2019 or MetaCyc_GHTM_2087_MONOMER | -
ATP:oxaloacetate carboxy-lyase (transphosphorylating;phosphoenolpyruvate-forming) | CO(2) + ADP + phosphoenolpyruvate ⇌ ATP + oxaloacetate | intracellular | 4.1.1.49 | - | -
L-Aspartate:2-oxoglutarate aminotransferase | oxaloacetate + L-glutamate ⇌ 2-oxoglutarate + L-aspartate(1-) | intracellular | 2.6.1.1 | Thit_1162 | -
L-Alanine:2-oxoglutarate aminotransferase | pyruvate + L-glutamate ⇌ 2-oxoglutarate + L-alanine zwitterion | intracellular | 2.6.1.2 | Thit_0137 or Thit_1162 | -
(S)-malate:NAD+ oxidoreductase | H(+) + NADH(2-) + oxaloacetate ⇌ NAD(+) + (S)-malate | intracellular | 1.1.1.299, 1.1.1.37, 1.1.1.38 | MetaCyc_GHTM_251_MONOMER | -
ATP:pyruvate,phosphate phosphotransferase | pyruvate + ATP + phosphate ⇌ H(+) + diphosphate(3-) + AMP + phosphoenolpyruvate | intracellular | 2.7.9.1 | Thit_0929 or MetaCyc_GHTM_962_MONOMER | -
D-Fructose-1,6-bisphosphate 1-phosphohydrolase | H2O + D-fructofuranose 1,6-bisphosphate(4-) ⇌ beta-D-fructofuranose 6-phosphate(2-) + phosphate | intracellular | 3.1.3.11 | Thit_0261 or Thit_1630 or MetaCyc_GHTM_1613_MONOMER | -
Sedoheptulose 1,7-bisphosphate D-glyceraldehyde-3-phosphate-lyase | D-erythrose 4-phosphate(2-) + glycerone phosphate ⇌ sedoheptulose 1,7-bisphosphate(4-) | intracellular | 4.1.2.-, 4.1.2.13 | Thit_0120 or Thit_0266 or Thit_1576 | -
ATP:3-phospho-D-glycerate 1-phosphotransferase | 3-phosphonato-D-glyceroyl phosphate(4-) + ADP ⇌ 3-phospho-D-glycerate + ATP | intracellular | 2.7.2.3 | Thit_1554 or MetaCyc_GHTM_1608_MONOMER | -

Genes: Thit_0120, Thit_0266, Thit_1576, MetaCyc_GHTM_134_MONOMER, Thit_1555, MetaCyc_GHTM_1609_MONOMER, Thit_1553, MetaCyc_GHTM_1607_MONOMER, Thit_1554, MetaCyc_GHTM_1608_MONOMER, Thit_1580, Thit_1581, Thit_1847, Thit_1848, MetaCyc_GHTM_1634_MONOMER, MetaCyc_GHTM_1903_MONOMER, MetaCyc_GHTM_1904_MONOMER, MetaCyc_GHTM_1635_MONOMER, Thit_0129, Thit_1579, MetaCyc_GHTM_1633_MONOMER, Thit_1304, MetaCyc_GHTM_1341_MONOMER, Thit_1162, Thit_0929, MetaCyc_GHTM_962_MONOMER, Thit_2019, MetaCyc_GHTM_2087_MONOMER, Thit_0261, Thit_1630, MetaCyc_GHTM_1613_MONOMER, Thit_0137, MetaCyc_GHTM_251_MONOMER, MetaCyc_GHTM_1622_MONOMER